AGORA2 Bacillus wiedmannii BAG2X1 2: Glyoxylate and dicarboxylate metabolism
Organism: Bacillus wiedmannii BAG2X1 2
11 reactions and 14 genes.

reaction | equation | compartment | EC | gene rule | PMID
3HBCOAOX: (R)-3-Hydroxybutanoyl-CoA:NADP+ oxidoreductase | (R)-3-hydroxybutanoyl-CoA(4-) + NADP+ <-> Acetoacetyl-CoA + H+ + NADPH | cytosol | - | Bacillus_wiedmannii_BAG2X1_2__.RAST.CDS.4606 | -
FDH: Formate Dehydrogenase | Formate + NAD+ -> CO2 + NADH | cytosol | 1.2.1.2 | (Bacillus_wiedmannii_BAG2X1_2__.RAST.CDS.2121 or Bacillus_wiedmannii_BAG2X1_2__.RAST.CDS.5338) or (Bacillus_wiedmannii_BAG2X1_2__.RAST.CDS.2124 or Bacillus_wiedmannii_BAG2X1_2__.RAST.CDS.5339) | -
GLFRDO: glu-L[c]:ferredoxin oxidoreductase (transaminating) | Oxidized ferredoxin + 2 L-glutamate <-> 2-Oxoglutarate + Reduced ferredoxin + L-glutamine | cytosol | 1.4.7.1 | 1053180.3.2023_5.peg | -
GLXS: Glyoxylate synthase, reversible | CoA + H+ + L-malate <-> Acetyl-CoA + glyoxylate + H2O | cytosol | 2.3.3.9 | 1053180.3.4711_44.peg | -
GLXO1: Glyoxylate Oxidase | glyoxylate + H2O + NAD+ -> 2 H+ + NADH + oxalate(2-) | cytosol | - | Bacillus_wiedmannii_BAG2X1_2__.RAST.CDS.2140 or Bacillus_wiedmannii_BAG2X1_2__.RAST.CDS.4637 | -
GLYCLTDx: Glycolate dehydrogenase (NAD) | glyoxylate + H+ + NADH -> glycolate + NAD+ | cytosol | 1.1.1.26 | (Bacillus_wiedmannii_BAG2X1_2__.RAST.CDS.4506 or Bacillus_wiedmannii_BAG2X1_2__.RAST.CDS.666) and (Bacillus_wiedmannii_BAG2X1_2__.RAST.CDS.4506 or Bacillus_wiedmannii_BAG2X1_2__.RAST.CDS.666) | -
GLYCTO1: Glycolate oxidase | glycolate + O2 -> glyoxylate + Hydrogen peroxide | cytosol | 1.1.3.15 | unknown gene and Bacillus_wiedmannii_BAG2X1_2__.RAST.CDS.4626 | -
GLYCLTDy: Glycolate Dehydrogenase (NADP) | glyoxylate + H+ + NADPH -> glycolate + NADP+ | cytosol | 1.1.1.79 | (Bacillus_wiedmannii_BAG2X1_2__.RAST.CDS.666 or Bacillus_wiedmannii_BAG2X1_2__.RAST.CDS.4506) and (Bacillus_wiedmannii_BAG2X1_2__.RAST.CDS.4506 or Bacillus_wiedmannii_BAG2X1_2__.RAST.CDS.666) | -
PGLYCP: Phosphoglycolate Phosphatase | 2-phosphonatoglycolate(3-) + H2O -> glycolate + phosphate | cytosol | 3.1.3.18 | Bacillus_wiedmannii_BAG2X1_2__.RAST.CDS.3664 | -
TRSAR: tartronate semialdehyde reductase irreversible | 2-Hydroxy-3-oxopropanoate + H+ + NADH -> D-glycerate + NAD+ | cytosol | - | Bacillus_wiedmannii_BAG2X1_2__.RAST.CDS.1553 | -
TRSARry: tartronate semialdehyde reductase, NADP | 2-Hydroxy-3-oxopropanoate + H+ + NADPH <-> D-glycerate + NADP+ | cytosol | 1.1.1.60 | Bacillus_wiedmannii_BAG2X1_2__.RAST.CDS.1553 | -

Genes: Bacillus_wiedmannii_BAG2X1_2__.RAST.CDS.4606, Bacillus_wiedmannii_BAG2X1_2__.RAST.CDS.2121, Bacillus_wiedmannii_BAG2X1_2__.RAST.CDS.5338, Bacillus_wiedmannii_BAG2X1_2__.RAST.CDS.2124, Bacillus_wiedmannii_BAG2X1_2__.RAST.CDS.5339, 1053180.3.2023_5.peg, Bacillus_wiedmannii_BAG2X1_2__.RAST.CDS.2140, Bacillus_wiedmannii_BAG2X1_2__.RAST.CDS.4637, 1053180.3.4711_44.peg, Bacillus_wiedmannii_BAG2X1_2__.RAST.CDS.4506, Bacillus_wiedmannii_BAG2X1_2__.RAST.CDS.666, Bacillus_wiedmannii_BAG2X1_2__.RAST.CDS.4626, Bacillus_wiedmannii_BAG2X1_2__.RAST.CDS.3664, Bacillus_wiedmannii_BAG2X1_2__.RAST.CDS.1553